KBase model GCF_001693385.1: Lipopolysaccharide biosynthesis
Organism: Bradyrhizobium icense
18 reactions and 10 genes.
The model file names no subsystems; reactions are grouped by the subsystem or pathway that their identifiers have in BiGG, VMH, KEGG or MetaCyc, so a group may be only a fragment of its pathway.

reaction | equation | compartment | EC | gene rule | PMID
rxn02331_c0: phosphoenolpyruvate:D-arabinose-5-phosphate C-(1-carboxyvinyl)transferase (phosphate-hydrolysing, 2-carboxy-2-oxoethyl-forming) | H2O + Phosphoenolpyruvate + D-Arabinose5-phosphate => Phosphate + 3-Deoxy-D-manno-octulosonate8-phosphate | cytosol | 2.5.1.55, 4.1.2.16 | LMTR13_RS19235 | -
rxn02404_c0: 3-Deoxy-D-manno-octulosonate-8-phosphate 8-phosphohydrolase | H2O + 3-Deoxy-D-manno-octulosonate8-phosphate => Phosphate + KDO | cytosol | 3.1.3.45 | - | -
rxn02405_c0: CTP:3-deoxy-D-manno-octulosonate cytidylyltransferase | CTP + KDO => PPi + H+ + CMP-KDO | cytosol | 2.7.7.38 | LMTR13_RS35350 | -
rxn03439_c0: CMP-3-deoxy-D-manno-oct-2-ulosonate:(KDO)-lipid IVA 3-deoxy-D-manno-oct-2-ulosonate transferase | CMP-KDO + KDO-lipid IV(A) => CMP + H+ + kdo2-lipid iva | cytosol | 2.4.99.13 | - | -
rxn06865_c0: Endotoxin Synthesis (lauroyl transferase) | kdo2-lipid iva + Dodecanoyl-ACP => Lauroyl-KDO2-lipid IV(A) + ACP | cytosol | 2.3.1.-, 2.3.1.241 | LMTR13_RS15015 | -
rxn06848_c0: Endotoxin Synthesis (myristoyl transferase) | Lauroyl-KDO2-lipid IV(A) + Myristoyl-ACP => kdo2-lipid a + ACP | cytosol | 2.3.1.- | - | -
rxn03182_c0: CMP-3-deoxy-D-manno-oct-2-ulosonate:lipid IVA 3-deoxy-D-manno-oct-2-ulosonate transferase | CMP-KDO + Lipid IV(A) => CMP + H+ + KDO-lipid IV(A) | cytosol | 2.4.99.12 | - | -
rxn06729_c0: (R)-3-Hydroxytetradecanoly-[acyl-carrier-protein]:UDP-N-acetyl-glucosamine 3-O-(3-hydroxytetradecanoyl)transferase | UDP-N-acetylglucosamine + H+ + HMA => UDP-3-O-(beta-hydroxymyristoyl)-N-acetylglucosamine + ACP | cytosol | 2.3.1.129 | LMTR13_RS19050 | -
rxn03146_c0: UDP-3-O-[(3R)-3-hydroxymyristoyl]-N-acetylglucosamine amidohydrolase | H2O + UDP-3-O-(beta-hydroxymyristoyl)-N-acetylglucosamine <=> Acetate + UDP-3-O-(beta-hydroxymyristoyl)-D-glucosamine | cytosol | 3.5.1.108 | LMTR13_RS31495 | -
rxn06723_c0: (3R)-3-hydroxymyristoyl-[acyl-carrier protein]:UDP-3-O-[(3R)-3-hydroxymyristoyl]-alpha-D-glucosamine N-acetyltransferase | UDP-3-O-(beta-hydroxymyristoyl)-D-glucosamine + HMA => UDP-2,3-bis(3-hydroxytetradecanoyl)glucosamine + ACP | cytosol | 2.3.1.191 | LMTR13_RS19030 | -
rxn03159_c0: UDP-2,3-bis(3-hydroxytetradecanoyl)glucosamine:2,3-bis-(3-hydroxytetradecanoyl)-alpha-D-glucosaminyl-1-phosphate 2,3-bis(3-hydroxytetradecanoyl)-glucosaminyltransferase | UDP-2,3-bis(3-hydroxytetradecanoyl)glucosamine + Lipid X <=> UDP + Lipid A disaccharide | cytosol | 2.4.1.182 | LMTR13_RS19060 | -
rxn03181_c0: ATP:2,3,2',3'-tetrakis(3-hydroxytetradecanoyl)-D-glucosaminyl-beta-D-1,6-glucosaminyl-alpha-phosphate 4-O'-phosphotransferase | ATP + Lipid A disaccharide <=> ADP + H+ + Lipid IV(A) | cytosol | 2.7.1.130 | LMTR13_RS33320 | -
rxn03130_c0: UDP-2,3-bis[(3R)-3-hydroxymyristoyl]-alpha-D-glucosamine 2,3-bis[(3R)-3-hydroxymyristoyl]-beta-D-glucosaminyl 1-phosphate phosphohydrolase | H2O + UDP-2,3-bis(3-hydroxytetradecanoyl)glucosamine => 2 H+ + UMP + Lipid X | cytosol | 3.6.1.54 | - | -
rxn03917_c0: D-glycero-beta-D-manno-heptose-7-phosphate aldose-ketose-isomerase | Sedoheptulose7-phosphate => D-Glycero-D-manno-heptose7-phosphate | cytosol | 5.3.1.28 | - | -
rxn03918_c0: ATP:D-glycero-beta-D-manno-heptose 7-phosphate 1-phosphotransferase | ATP + D-Glycero-D-manno-heptose7-phosphate => ADP + H+ + D-Glycero-D-manno-heptose1-7-bisphosphate | cytosol | 2.7.1.167 | - | -
rxn03919_c0: D-glycero-beta-D-manno-heptose 1,7-bisphosphate 7-phosphohydrolase | H2O + D-Glycero-D-manno-heptose1-7-bisphosphate => Phosphate + D-Glycero-D-manno-heptose1-phosphate | cytosol | 3.1.3.82 | LMTR13_RS10825 | -
rxn03916_c0: ATP:D-glycero-beta-D-manno-heptose 1-phosphate adenylyltransferase | ATP + D-Glycero-D-manno-heptose1-phosphate => PPi + ADP-D-glycero-D-manno-heptose | cytosol | 2.7.7.70 | - | -
rxn03511_c0: ADP-D-glycero-D-manno-heptose 6-epimerase | ADP-D-glycero-D-manno-heptose <=> ADP-L-glycero-D-manno-heptose | cytosol | 5.1.3.20 | LMTR13_RS28265 | -